Methane metabolism in Luteipulveratus mongoliensis
Subsystem of KBase model GCF_001190945.1, a genome-scale metabolic model of Luteipulveratus mongoliensis. It holds 3 reactions and 3 genes.
The model file names no subsystems; reactions are grouped by the subsystem or pathway that their identifiers have in BiGG, VMH, KEGG or MetaCyc, so a group may be only a fragment of its pathway.

- ATP + D-fructose-6-phosphate <=> ADP + H+ + D-fructose-1,6-bisphosphate in the cytosol. ATP:D-fructose-6-phosphate 1-phosphotransferase (EC 2.7.1.11), encoded by VV02_RS03610.
- H2O + D-fructose-1,6-bisphosphate => Phosphate + D-fructose-6-phosphate in the cytosol. D-Fructose-1,6-bisphosphate 1-phosphohydrolase (EC 3.1.3.11), encoded by VV02_RS20665.
- D-fructose-1,6-bisphosphate <=> Glycerone-phosphate + Glyceraldehyde3-phosphate in the cytosol. D-fructose-1,6-bisphosphate D-glyceraldehyde-3-phosphate-lyase (glycerone-phosphate-forming) (EC 4.1.2.13), encoded by VV02_RS06160.

Genes: VV02_RS03610, VV02_RS20665, VV02_RS06160